One subsystem of S5_minglc_871_04-11-2021 (andreas-wagner-uzh/community-assembly-2022), a genome-scale metabolic model of an organism or community that the file does not name: 4 reactions.
The model file names no subsystems; reactions are grouped by the subsystem or pathway that their identifiers have in BiGG, VMH, KEGG or MetaCyc, so a group may be only a fragment of its pathway.

1. Testosterone:NAD+ oxidoreductase
   NAD + Testosterone <=> NADH + H+ + Androstenedione  (cytosol)

2. 17alpha-Hydroxypregnenolone:NAD+ 3-oxidoreductase
   NAD + 17alpha-Hydroxypregnenolone <=> NADH + H+ + 17alpha-Hydroxyprogesterone  (cytosol)

3. 3beta-Hydroxyandrost-5-en-17-one 3-sulfate sulfohydrolase
   H2O + Dehydroepiandrosterone sulfate => Sulfate + DHA  (cytosol)

4. 17alpha-Hydroxypregnenolone acetaldehyde-lyase
   17alpha-Hydroxypregnenolone <=> Acetaldehyde + DHA  (cytosol)

Subsystem: Steroid hormone biosynthesis